Glycerophospholipid metabolism in Helicobacter pylori 83
Subsystem of AGORA2 Helicobacter pylori 83, a genome-scale metabolic model of Helicobacter pylori 83, version 2.01. It holds 141 reactions and 31 genes.
Reactions are grouped by the subsystem they have in other AGORA2 strains.

reaction | equation | compartment | EC | gene rule | PMID
AHCYSNS: S-adenosylhomocysteine nucleosidase | S-Adenosyl-L-homocysteine + H2O -> Adenine + S-Ribosyl-L-homocysteine | cytoplasm | 3.2.2.9 | - | -
AIHPDCOATA: 14-methyl-hexa-decanoyl-ACP[acyl-carrier-protein] transferase | 14-methyl-hexa-decanoyl-ACP + CoA <-> acyl carrier protein + fa12coa,Anteiso-C17:0 CoA Anteisoheptadecanoyl-CoA | cytoplasm | 2.3.1.180 | HMPREF0462_RS00680 or WP_001199031.1 | -
2MBCOATA: 2-methylbutanoyl-CoA[acyl-carrier-protein] transferase | 2-methylbutanoyl-CoA(4-) + acyl carrier protein <-> 2-methylbutanoyl-ACP,2-methylbutyryl-ACP + CoA | cytoplasm | 2.3.1.180 | HMPREF0462_RS00680 or WP_001199031.1 | -
AIPDCOATA: 12-methyl-tetra-decanoyl-ACP[acyl-carrier-protein] transferase | 12-methyl-tetra-decanoyl-ACP + CoA <-> acyl carrier protein + fa4coa,Anteiso-C15:0 CoA Anteisopentadecanoyl-CoA | cytoplasm | 2.3.1.180 | WP_001199031.1 or HMPREF0462_RS00680 | -
IBCOATA: 2-methylpropionyl-CoA[acyl-carrier-protein] transferase | acyl carrier protein + isobutyryl-CoA(4-) <-> 2-methylpropionyl-ACP,isobutyryl-ACP + CoA | cytoplasm | 2.3.1.180 | HMPREF0462_RS00680 or WP_001199031.1 | -
IHDCOATA: 14-methyl-pentadecanoyl-ACP[acyl-carrier-protein] transferase | 14-methyl-pentadecanoyl-ACP + CoA <-> acyl carrier protein + fa6coa,Iso-C16:0 CoA Isohexadecanoyl-CoA | cytoplasm | 2.3.1.180 | WP_001199031.1 or HMPREF0462_RS00680 | -
IHPDCOATA: 15-methyl-hexa-decanoyl-ACP[acyl-carrier-protein] transferase | 15-methyl-hexa-decanoyl-ACP + CoA <-> acyl carrier protein + fa11coa, Iso-C17:0 CoA Isoheptadecanoyl-CoA | cytoplasm | 2.3.1.180 | WP_001199031.1 or HMPREF0462_RS00680 | -
IPDCOATA: 13-methyl-tetra-decanoyl-ACP[acyl-carrier-protein] transferase | 13-methyl-tetra-decanoyl-ACP + CoA <-> acyl carrier protein + fa3coa,Iso-C15:0 CoA Isopentadecanoyl-CoA | cytoplasm | 2.3.1.180 | WP_001199031.1 or HMPREF0462_RS00680 | -
ITDCOATA: 12-methyl-tridecanoyl-ACP[acyl-carrier-protein] transferase | 12-methyl-tridecanoyl-ACP + CoA <-> acyl carrier protein + fa1coa,Iso-C14:0 CoA Isotetradecanoyl-CoA | cytoplasm | 2.3.1.180 | WP_001199031.1 or HMPREF0462_RS00680 | -
IVCOATA: 3-methylbutanoyl-CoA[acyl-carrier-protein] transferase | acyl carrier protein + Isovaleryl-CoA <-> 3-methylbutanoyl-ACP,isovaleryl-ACP + CoA | cytoplasm | 2.3.1.180 | HMPREF0462_RS00680 or WP_001199031.1 | -
PMTCOATA: hexadecanoyl-ACP[acyl-carrier-protein] transferase | CoA + Palmitoyl-ACP (n-C16:0ACP) <-> acyl carrier protein + Palmitoyl-CoA (n-C16:0CoA) | cytoplasm | 2.3.1.180 | HMPREF0462_RS00680 or WP_001199031.1 | -
STCOATA: stearyl-ACP[acyl-carrier-protein] transferase | CoA + Octadecanoyl-ACP (n-C18:0ACP) <-> acyl carrier protein + Stearoyl-CoA (n-C18:0CoA) | cytoplasm | 2.3.1.180 | HMPREF0462_RS00680 or WP_001199031.1 | -
TDCOATA: tetradecanoyl-ACP[acyl-carrier-protein] transferase | CoA + Myristoyl-ACP (n-C14:0ACP) <-> acyl carrier protein + Tetradecanoyl-CoA (n-C14:0CoA) | cytoplasm | 2.3.1.180 | WP_001199031.1 or HMPREF0462_RS00680 | -
ACOAAGPAT140: myristoyl-1-acylglycerol-3-phosphate O-acyltransferase | 1-tetradecanoyl-sn-glycerol 3-phosphate + Tetradecanoyl-CoA (n-C14:0CoA) -> CoA + 1,2-ditetradecanoyl-sn-glycerol 3-phosphate | cytoplasm | 2.3.1.51 | WP_000841220.1 or HMPREF0462_RS00295 | -
DASYN140: CDP-diacylglycerol synthetase (n-C14:0) | CTP + H+ + 1,2-ditetradecanoyl-sn-glycerol 3-phosphate -> CDP-1,2-ditetradecanoylglycerol + Diphosphate | cytoplasm | 2.7.7.41 | HMPREF0462_RS01310 or WP_000656929.1 | -
CDAPPA140: CDP-Diacylglycerol pyrophostatase (n-C14:0) | CDP-1,2-ditetradecanoylglycerol + H2O -> CMP + 2 H+ + 1,2-ditetradecanoyl-sn-glycerol 3-phosphate | cytoplasm | 3.6.1.26 | HMPREF0462_RS02605 | -
PGSA140: Phosphatidylglycerol synthase (n-C14:0) | CDP-1,2-ditetradecanoylglycerol + Glycerol 3-phosphate -> CMP + H+ + Phosphatidylglycerophosphate (ditetradecanoyl, n-C14:0) | cytoplasm | 2.7.8.5 | WP_014536446.1 or HMPREF0462_RS02395 | -
PGPP140: phosphatidylglycerol phosphate phosphatase (n-C14:0) | H2O + Phosphatidylglycerophosphate (ditetradecanoyl, n-C14:0) -> Phosphatidylglycerol (ditetradecanoyl, n-C14:0) + phosphate | cytoplasm | 3.1.3.27 | WP_000357322.1 or HMPREF0462_RS03265 | -
PSSA140: Phosphatidylserine syntase (n-C14:0) | CDP-1,2-ditetradecanoylglycerol + L-serine -> CMP + H+ + phosphatidylserine (ditetradecanoyl, n-C14:0) | cytoplasm | 2.7.8.8 | WP_001122213.1 or HMPREF0462_RS02120 | -
PSD140: Phosphatidylserine decarboxylase (n-C14:0) | H+ + phosphatidylserine (ditetradecanoyl, n-C14:0) -> CO2 + phosphatidylethanolamine (ditetradecanoyl, n-C14:0) | cytoplasm | 4.1.1.65 | WP_000561104.1 | -
ACOAAGPAT180: stearoyl-1-acylglycerol-3-phosphate O-acyltransferase | 1-octadecanoyl-sn-glycerol 3-phosphate + Stearoyl-CoA (n-C18:0CoA) -> CoA + 1,2-dioctadecanoyl-sn-glycerol 3-phosphate | cytoplasm | 2.3.1.51 | HMPREF0462_RS00295 or WP_000841220.1 | -
DASYN180: CDP-diacylglycerol synthetase (n-C18:0) | CTP + H+ + 1,2-dioctadecanoyl-sn-glycerol 3-phosphate -> CDP-1,2-dioctadecanoylglycerol + Diphosphate | cytoplasm | 2.7.7.41 | HMPREF0462_RS01310 or WP_000656929.1 | -
CDAPPA180: CDP-Diacylglycerol pyrophostatase (n-C18:0) | CDP-1,2-dioctadecanoylglycerol + H2O -> CMP + 2 H+ + 1,2-dioctadecanoyl-sn-glycerol 3-phosphate | cytoplasm | 3.6.1.26 | HMPREF0462_RS02605 | -
PGSA180: Phosphatidylglycerol synthase (n-C18:0) | CDP-1,2-dioctadecanoylglycerol + Glycerol 3-phosphate -> CMP + H+ + Phosphatidylglycerophosphate (dioctadecanoyl, n-C18:0) | cytoplasm | 2.7.8.5 | HMPREF0462_RS02395 or WP_014536446.1 | -
PGPP180: phosphatidylglycerol phosphate phosphatase (n-C18:0) | H2O + Phosphatidylglycerophosphate (dioctadecanoyl, n-C18:0) -> Phosphatidylglycerol (dioctadecanoyl, n-C18:0) + phosphate | cytoplasm | 3.1.3.27 | WP_000357322.1 or HMPREF0462_RS03265 | -
CLPNS180: stearoyl-cardiolipin synthase | 2 Phosphatidylglycerol (dioctadecanoyl, n-C18:0) <-> cardiolipin (tetraoctadecanoyl, n-C18:0) + Glycerol | cytoplasm | 2.7.8.- | - | -
CLPNSAI17: anteisoheptadecanoyl-cardiolipin synthase | 2 Phosphatidylglycerol (14-methyl-hexadecanoyl, anteiso-C17) <-> cardiolipin (14-methyl-hexadecanoyl, anteiso-C17) + Glycerol | cytoplasm | 2.7.8.- | - | -
CLPNSI17: isoheptadecanoyl-cardiolipin synthase | 2 Phosphatidylglycerol (15-methyl-hexadecanoyl, iso-C17) <-> cardiolipin (15-methyl-hexadecanoyl, iso-C17) + Glycerol | cytoplasm | 2.7.8.- | - | -
PSSA180: Phosphatidylserine syntase (n-C18:0) | CDP-1,2-dioctadecanoylglycerol + L-serine -> CMP + H+ + phosphatidylserine (dioctadecanoyl, n-C18:0) | cytoplasm | 2.7.8.8 | HMPREF0462_RS02120 or WP_001122213.1 | -
PSD180: Phosphatidylserine decarboxylase (n-C18:0) | H+ + phosphatidylserine (dioctadecanoyl, n-C18:0) -> CO2 + phosphatidylethanolamine (dioctadecanoyl, n-C18:0) | cytoplasm | 4.1.1.65 | WP_000561104.1 | -
ACOAAGPAT160: palmitoyl-1-acylglycerol-3-phosphate O-acyltransferase | 1-hexadecanoyl-sn-glycerol 3-phosphate + Palmitoyl-CoA (n-C16:0CoA) -> CoA + 1,2-dihexadecanoyl-sn-glycerol 3-phosphate | cytoplasm | 2.3.1.51 | HMPREF0462_RS00295 or WP_000841220.1 | -
DASYN160: CDP-diacylglycerol synthetase (n-C16:0) | CTP + H+ + 1,2-dihexadecanoyl-sn-glycerol 3-phosphate -> CDP-1,2-dihexadecanoylglycerol + Diphosphate | cytoplasm | 2.7.7.41 | HMPREF0462_RS01310 or WP_000656929.1 | -
CDAPPA160: CDP-Diacylglycerol pyrophostatase (n-C16:0) | CDP-1,2-dihexadecanoylglycerol + H2O -> CMP + 2 H+ + 1,2-dihexadecanoyl-sn-glycerol 3-phosphate | cytoplasm | 3.6.1.26 | HMPREF0462_RS02605 | -
PGSA160: Phosphatidylglycerol synthase (n-C16:0) | CDP-1,2-dihexadecanoylglycerol + Glycerol 3-phosphate -> CMP + H+ + Phosphatidylglycerophosphate (dihexadecanoyl, n-C16:0) | cytoplasm | 2.7.8.5 | HMPREF0462_RS02395 or WP_014536446.1 | -
PGPP160: phosphatidylglycerol phosphate phosphatase (n-C16:0) | H2O + Phosphatidylglycerophosphate (dihexadecanoyl, n-C16:0) -> Phosphatidylglycerol (dihexadecanoyl, n-C16:0) + phosphate | cytoplasm | 3.1.3.27 | WP_000357322.1 or HMPREF0462_RS03265 | -
PSSA160: Phosphatidylserine syntase (n-C16:0) | CDP-1,2-dihexadecanoylglycerol + L-serine -> CMP + H+ + phosphatidylserine (dihexadecanoyl, n-C16:0) | cytoplasm | 2.7.8.8 | HMPREF0462_RS02120 or WP_001122213.1 | -
PSD160: Phosphatidylserine decarboxylase (n-C16:0) | H+ + phosphatidylserine (dihexadecanoyl, n-C16:0) -> CO2 + phosphatidylethanolamine (dihexadecanoyl, n-C16:0) | cytoplasm | 4.1.1.65 | WP_000561104.1 | -
ACOAAGPATI14: isotetradecanoyl-1-acylglycerol-3-phosphate O-acyltransferase | 1-isotetradecanoyl-sn-glycerol 3-phosphate (12-methyl-tridecanoyl, iso-C14) + fa1coa,Iso-C14:0 CoA Isotetradecanoyl-CoA -> CoA + H+ + 1,2-diisotetradecanoyl-sn-glycerol 3-phosphate (12-methyl-tridecanoyl, iso-C14) | cytoplasm | 2.3.1.51 | HMPREF0462_RS00295 or WP_000841220.1 | -
DASYNI14: isotetradecanoyl-phosphatidate cytidylyltransferase | CTP + H+ + 1,2-diisotetradecanoyl-sn-glycerol 3-phosphate (12-methyl-tridecanoyl, iso-C14) -> CDP-1,2-diisotetradecanoylglycerol (12-methyl-tridecanoyl, iso-C14) + Diphosphate | cytoplasm | 2.7.7.41 | WP_000656929.1 or HMPREF0462_RS01310 | -
PGSAI14: isotetradecanoyl-CDPdiacylglycerolsn-glycerol-3-phosphate 3-phosphatidyltransferase | CDP-1,2-diisotetradecanoylglycerol (12-methyl-tridecanoyl, iso-C14) + Glycerol 3-phosphate -> CMP + H+ + Phosphatidylglycerophosphate (12-methyltridecanoyl, iso-C14) | cytoplasm | 2.7.8.5 | HMPREF0462_RS02395 or WP_014536446.1 | -
PGPPI14: isotetradecanoyl-Phosphatidylglycerophosphate phosphohydrolase | H2O + Phosphatidylglycerophosphate (12-methyltridecanoyl, iso-C14) -> Phosphatidylglycerol (12-methyltridecanoyl, iso-C14) + phosphate | cytoplasm | 3.1.3.27 | HMPREF0462_RS03265 or WP_000357322.1 | -
PSSAI14: isotetradecanoyl-CDPdiacylglycerol-serine O-phosphatidyltransferase | CDP-1,2-diisotetradecanoylglycerol (12-methyl-tridecanoyl, iso-C14) + L-serine -> CMP + H+ + Phosphatidylserine (12-methyl-tridecanoyl, iso-C14) | cytoplasm | 2.7.8.8 | HMPREF0462_RS02120 or WP_001122213.1 | -
PSDI14: isotetradecanoyl-phosphatidylserine decarboxylase | H+ + Phosphatidylserine (12-methyl-tridecanoyl, iso-C14) -> CO2 + Phosphatidylethanolamine (12-methyl-tridecanoyl, iso-C14) | cytoplasm | 4.1.1.65 | WP_000561104.1 | -
G3PATI14: isotetradecanoyl-glycerol-3-phosphate O-acyltransferase | Glycerol 3-phosphate + H+ + fa1coa,Iso-C14:0 CoA Isotetradecanoyl-CoA -> 1-isotetradecanoyl-sn-glycerol 3-phosphate (12-methyl-tridecanoyl, iso-C14) + CoA | cytoplasm | 2.3.1.15 | WP_001871501.1 or (HMPREF0462_RS01230 and HMPREF0462_RS07305) | -
ACOAAGPATI15: isopentadecanoyl-1-acylglycerol-3-phosphate O-acyltransferase | 1-isopentadecanoyl-sn-glycerol 3-phosphate (13-methyl-tetradecanoyl, iso-C15) + fa3coa,Iso-C15:0 CoA Isopentadecanoyl-CoA -> CoA + H+ + 1,2-diisopentadecanoyl-sn-glycerol 3-phosphate (13-methyl-tetradecanoyl, iso-C15) | cytoplasm | 2.3.1.51 | WP_000841220.1 or HMPREF0462_RS00295 | -
DASYNI15: isopentadecanoyl-phosphatidate cytidylyltransferase | CTP + H+ + 1,2-diisopentadecanoyl-sn-glycerol 3-phosphate (13-methyl-tetradecanoyl, iso-C15) -> CDP-1,2-diisopentadecanoylglycerol (13-methyl-tetradecanoyl, iso-C15) + Diphosphate | cytoplasm | 2.7.7.41 | WP_000656929.1 or HMPREF0462_RS01310 | -
PGSAI15: isopentadecanoyl-CDPdiacylglycerolsn-glycerol-3-phosphate 3-phosphatidyltransferase | CDP-1,2-diisopentadecanoylglycerol (13-methyl-tetradecanoyl, iso-C15) + Glycerol 3-phosphate -> CMP + H+ + Phosphatidylglycerophosphate (13-methyltetradecanoyl, iso-C15) | cytoplasm | 2.7.8.5 | WP_014536446.1 or HMPREF0462_RS02395 | -
PGPPI15: isopentadecanoyl-Phosphatidylglycerophosphate phosphohydrolase | H2O + Phosphatidylglycerophosphate (13-methyltetradecanoyl, iso-C15) -> Phosphatidylglycerol (13-methyltetradecanoyl, iso-C15) + phosphate | cytoplasm | 3.1.3.27 | HMPREF0462_RS03265 or WP_000357322.1 | -
PSSAI15: isopentadecanoyl-CDPdiacylglycerol-serine O-phosphatidyltransferase | CDP-1,2-diisopentadecanoylglycerol (13-methyl-tetradecanoyl, iso-C15) + L-serine -> CMP + H+ + Phosphatidylserine (13-methyl-tetradecanoyl, iso-C15) | cytoplasm | 2.7.8.8 | HMPREF0462_RS02120 or WP_001122213.1 | -
PSDI15: isopentadecanoyl-phosphatidylserine decarboxylase | H+ + Phosphatidylserine (13-methyl-tetradecanoyl, iso-C15) -> CO2 + Phosphatidylethanolamine (13-methyl-tetradecanoyl, iso-C15) | cytoplasm | 4.1.1.65 | WP_000561104.1 | -
G3PATI15: isopentadecanoyl-glycerol-3-phosphate O-acyltransferase | Glycerol 3-phosphate + H+ + fa3coa,Iso-C15:0 CoA Isopentadecanoyl-CoA -> 1-isopentadecanoyl-sn-glycerol 3-phosphate (13-methyl-tetradecanoyl, iso-C15) + CoA | cytoplasm | 2.3.1.15 | WP_001871501.1 or (HMPREF0462_RS01230 and HMPREF0462_RS07305) | -
ACOAAGPATI17: isoheptadecanoyl-1-acylglycerol-3-phosphate O-acyltransferase | 1-isoheptadecanoyl-sn-glycerol 3-phosphate (15-methyl-hexadecanoyl, iso-C17) + fa11coa, Iso-C17:0 CoA Isoheptadecanoyl-CoA -> CoA + 1,2-diisoheptadecanoyl-sn-glycerol 3-phosphate (15-methyl-hexadecanoyl, iso-C17) | cytoplasm | 2.3.1.51 | WP_000841220.1 or HMPREF0462_RS00295 | -
DASYNI17: isoheptadecanoyl-phosphatidate cytidylyltransferase | CTP + H+ + 1,2-diisoheptadecanoyl-sn-glycerol 3-phosphate (15-methyl-hexadecanoyl, iso-C17) -> CDP-1,2-diisoheptadecanoylglycerol (15-methyl-hexadecanoyl, iso-C17) + Diphosphate | cytoplasm | 2.7.7.41 | WP_000656929.1 or HMPREF0462_RS01310 | -
PGSAI17: isoheptadecanoyl-CDPdiacylglycerolsn-glycerol-3-phosphate 3-phosphatidyltransferase | CDP-1,2-diisoheptadecanoylglycerol (15-methyl-hexadecanoyl, iso-C17) + Glycerol 3-phosphate -> CMP + H+ + Phosphatidylglycerophosphate (15-methyl-hexadecanoyl, iso-C17) | cytoplasm | 2.7.8.5 | HMPREF0462_RS02395 or WP_014536446.1 | -
PGPPI17: isoheptadecanoyl-Phosphatidylglycerophosphate phosphohydrolase | H2O + Phosphatidylglycerophosphate (15-methyl-hexadecanoyl, iso-C17) -> Phosphatidylglycerol (15-methyl-hexadecanoyl, iso-C17) + phosphate | cytoplasm | 3.1.3.27 | WP_000357322.1 or HMPREF0462_RS03265 | -
PSSAI17: isoheptadecanoyl-CDPdiacylglycerol-serine O-phosphatidyltransferase | CDP-1,2-diisoheptadecanoylglycerol (15-methyl-hexadecanoyl, iso-C17) + L-serine -> CMP + H+ + Phosphatidylserine (15-methyl-hexadecanoyl, iso-C17) | cytoplasm | 2.7.8.8 | HMPREF0462_RS02120 or WP_001122213.1 | -
PSDI17: isoheptadecanoyl-phosphatidylserine decarboxylase | H+ + Phosphatidylserine (15-methyl-hexadecanoyl, iso-C17) -> CO2 + Phosphatidylethanolamine (15-methyl-hexadecanoyl, iso-C17) | cytoplasm | 4.1.1.65 | WP_000561104.1 | -
G3PATI17: isoheptadecanoyl-glycerol-3-phosphate O-acyltransferase | Glycerol 3-phosphate + fa11coa, Iso-C17:0 CoA Isoheptadecanoyl-CoA -> 1-isoheptadecanoyl-sn-glycerol 3-phosphate (15-methyl-hexadecanoyl, iso-C17) + CoA | cytoplasm | 2.3.1.15 | WP_001871501.1 or (HMPREF0462_RS01230 and HMPREF0462_RS07305) | -
ACOAAGPATI16: isohexadecanoyl-1-acylglycerol-3-phosphate O-acyltransferase | 1-isohexadecanoyl-sn-glycerol 3-phosphate (14-methyl-pentadecanoyl, iso-C16) + fa6coa,Iso-C16:0 CoA Isohexadecanoyl-CoA -> CoA + H+ + 1,2-diisohexadecanoyl-sn-glycerol 3-phosphate (14-methyl-pentadecanoyl, iso-C16) | cytoplasm | 2.3.1.51 | HMPREF0462_RS00295 or WP_000841220.1 | -
DASYNI16: isohexadecanoyl-phosphatidate cytidylyltransferase | CTP + H+ + 1,2-diisohexadecanoyl-sn-glycerol 3-phosphate (14-methyl-pentadecanoyl, iso-C16) -> CDP-1,2-diisohexadecanoylglycerol (14-methyl-pentadecanoyl, iso-C16) + Diphosphate | cytoplasm | 2.7.7.41 | WP_000656929.1 or HMPREF0462_RS01310 | -
PGSAI16: isohexadecanoyl-CDPdiacylglycerolsn-glycerol-3-phosphate 3-phosphatidyltransferase | CDP-1,2-diisohexadecanoylglycerol (14-methyl-pentadecanoyl, iso-C16) + Glycerol 3-phosphate -> CMP + H+ + Phosphatidylglycerophosphate (14-methylpentadecanoyl, iso-C16) | cytoplasm | 2.7.8.5 | HMPREF0462_RS02395 or WP_014536446.1 | -
PGPPI16: isohexadecanoyl-Phosphatidylglycerophosphate phosphohydrolase | H2O + Phosphatidylglycerophosphate (14-methylpentadecanoyl, iso-C16) -> Phosphatidylglycerol (14-methylpentadecanoyl, iso-C16) + phosphate | cytoplasm | 3.1.3.27 | HMPREF0462_RS03265 or WP_000357322.1 | -
PSSAI16: isohexadecanoyl-CDPdiacylglycerol-serine O-phosphatidyltransferase | CDP-1,2-diisohexadecanoylglycerol (14-methyl-pentadecanoyl, iso-C16) + L-serine -> CMP + H+ + Phosphatidylserine (14-methyl-pentadecanoyl, iso-C16) | cytoplasm | 2.7.8.8 | WP_001122213.1 or HMPREF0462_RS02120 | -
PSDI16: isohexadecanoyl-phosphatidylserine decarboxylase | H+ + Phosphatidylserine (14-methyl-pentadecanoyl, iso-C16) -> CO2 + Phosphatidylethanolamine (14-methyl-pentadecanoyl, iso-C16) | cytoplasm | 4.1.1.65 | WP_000561104.1 | -
G3PATI16: isohexadecanoyl-glycerol-3-phosphate O-acyltransferase | Glycerol 3-phosphate + H+ + fa6coa,Iso-C16:0 CoA Isohexadecanoyl-CoA -> 1-isohexadecanoyl-sn-glycerol 3-phosphate (14-methyl-pentadecanoyl, iso-C16) + CoA | cytoplasm | 2.3.1.15 | WP_001871501.1 or (HMPREF0462_RS07305 and HMPREF0462_RS01230) | -
ACOAAGPATAI15: anteisopentadecanoyl-1-acylglycerol-3-phosphate O-acyltransferase | 1-anteisopentadecanoyl-sn-glycerol 3-phosphate (12-methyl-tetradecanoyl, anteiso-C15) + fa4coa,Anteiso-C15:0 CoA Anteisopentadecanoyl-CoA -> CoA + H+ + 1,2-dianteisopentadecanoyl-sn-glycerol 3-phosphate (12-methyl-tetradecanoyl, anteiso-C15) | cytoplasm | 2.3.1.51 | HMPREF0462_RS00295 or WP_000841220.1 | -
DASYNAI15: anteisopentadecanoyl-phosphatidate cytidylyltransferase | CTP + H+ + 1,2-dianteisopentadecanoyl-sn-glycerol 3-phosphate (12-methyl-tetradecanoyl, anteiso-C15) -> CDP-1,2-dianteisopentadecanoylglycerol (12-methyl-tetradecanoyl, anteiso-C15) + Diphosphate | cytoplasm | 2.7.7.41 | WP_000656929.1 or HMPREF0462_RS01310 | -
PGSAAI15: anteisopentadecanoyl-CDPdiacylglycerolsn-glycerol-3-phosphate 3-phosphatidyltransferase | CDP-1,2-dianteisopentadecanoylglycerol (12-methyl-tetradecanoyl, anteiso-C15) + Glycerol 3-phosphate -> CMP + H+ + Phosphatidylglycerophosphate (12-methyl-tetradecanoyl, anteiso-C15) | cytoplasm | 2.7.8.5 | HMPREF0462_RS02395 or WP_014536446.1 | -
PGPPAI15: anteisopentadecanoyl-Phosphatidylglycerophosphate phosphohydrolase | H2O + Phosphatidylglycerophosphate (12-methyl-tetradecanoyl, anteiso-C15) -> Phosphatidylglycerol (12-methyl-tetradecanoyl, anteiso-C15) + phosphate | cytoplasm | 3.1.3.27 | HMPREF0462_RS03265 or WP_000357322.1 | -
PSSAAI15: anteisopentadecanoyl-CDPdiacylglycerol-serine O-phosphatidyltransferase | CDP-1,2-dianteisopentadecanoylglycerol (12-methyl-tetradecanoyl, anteiso-C15) + L-serine -> CMP + H+ + Phosphatidylserine (12-methyl-tetradecanoyl, anteiso-C15) | cytoplasm | 2.7.8.8 | WP_001122213.1 or HMPREF0462_RS02120 | -
PSDAI15: anteisopentadecanoyl-phosphatidylserine decarboxylase | H+ + Phosphatidylserine (12-methyl-tetradecanoyl, anteiso-C15) -> CO2 + Phosphatidylethanolamine (12-methyl-tetradecanoyl, anteiso-C15) | cytoplasm | 4.1.1.65 | WP_000561104.1 | -
G3PATAI15: anteisopentadecanoyl-glycerol-3-phosphate O-acyltransferase | fa4coa,Anteiso-C15:0 CoA Anteisopentadecanoyl-CoA + Glycerol 3-phosphate + H+ -> 1-anteisopentadecanoyl-sn-glycerol 3-phosphate (12-methyl-tetradecanoyl, anteiso-C15) + CoA | cytoplasm | 2.3.1.15 | WP_001871501.1 or (HMPREF0462_RS01230 and HMPREF0462_RS07305) | -
ACOAAGPATAI17: anteisoheptadecanoyl-1-acylglycerol-3-phosphate O-acyltransferase | 1-anteisoheptadecanoyl-sn-glycerol 3-phosphate (14-methyl-hexadecanoyl, anteiso-C17) + fa12coa,Anteiso-C17:0 CoA Anteisoheptadecanoyl-CoA -> CoA + 1,2-dianteisoheptadecanoyl-sn-glycerol 3-phosphate (14-methyl-hexadecanoyl, anteiso-C17) | cytoplasm | 2.3.1.51 | WP_000841220.1 or HMPREF0462_RS00295 | -
DASYNAI17: anteisoheptadecanoyl-phosphatidate cytidylyltransferase | CTP + H+ + 1,2-dianteisoheptadecanoyl-sn-glycerol 3-phosphate (14-methyl-hexadecanoyl, anteiso-C17) -> CDP-1,2-dianteisoheptadecanoylglycerol (14-methyl-hexadecanoyl, anteiso-C17) + Diphosphate | cytoplasm | 2.7.7.41 | WP_000656929.1 or HMPREF0462_RS01310 | -
PGSAAI17: anteisoheptadecanoyl-CDPdiacylglycerolsn-glycerol-3-phosphate 3-phosphatidyltransferase | CDP-1,2-dianteisoheptadecanoylglycerol (14-methyl-hexadecanoyl, anteiso-C17) + Glycerol 3-phosphate -> CMP + H+ + Phosphatidylglycerophosphate (14-methyl-hexadecanoyl, anteiso-C17) | cytoplasm | 2.7.8.5 | HMPREF0462_RS02395 or WP_014536446.1 | -
PGPPAI17: anteisoheptadecanoyl-Phosphatidylglycerophosphate phosphohydrolase | H2O + Phosphatidylglycerophosphate (14-methyl-hexadecanoyl, anteiso-C17) -> Phosphatidylglycerol (14-methyl-hexadecanoyl, anteiso-C17) + phosphate | cytoplasm | 3.1.3.27 | WP_000357322.1 or HMPREF0462_RS03265 | -
PSSAAI17: anteisoheptadecanoyl-CDPdiacylglycerol-serine O-phosphatidyltransferase | CDP-1,2-dianteisoheptadecanoylglycerol (14-methyl-hexadecanoyl, anteiso-C17) + L-serine -> CMP + H+ + Phosphatidylserine (14-methyl-hexadecanoyl, anteiso-C17) | cytoplasm | 2.7.8.8 | WP_001122213.1 or HMPREF0462_RS02120 | -
PSDAI17: anteisoheptadecanoyl-phosphatidylserine decarboxylase | H+ + Phosphatidylserine (14-methyl-hexadecanoyl, anteiso-C17) -> CO2 + Phosphatidylethanolamine (14-methyl-hexadecanoyl, anteiso-C17) | cytoplasm | 4.1.1.65 | WP_000561104.1 | -
G3PATAI17: anteisoheptadecanoyl-glycerol-3-phosphate O-acyltransferase | fa12coa,Anteiso-C17:0 CoA Anteisoheptadecanoyl-CoA + Glycerol 3-phosphate -> 1-anteisoheptadecanoyl-sn-glycerol 3-phosphate (14-methyl-hexadecanoyl, anteiso-C17) + CoA | cytoplasm | 2.3.1.15 | WP_001871501.1 or (HMPREF0462_RS07305 and HMPREF0462_RS01230) | -
ALAAH: N-Acyl-L-amino-acid amidohydrolase | N-Acyl-L-amino acid + H2O <-> R total + H+ + L-2-Amino acid | cytoplasm | - | WP_000339207.1 | -
CHCOAL: 6-carboxyhexanoate-CoA ligase | ATP + CoA + Pimelate -> AMP + Pimeloyl-CoA + Diphosphate | cytoplasm | 6.2.1.14 | - | -
CHOLDH: Choline dehydrogenase (NADP) | Choline + NADP+ <-> betaine aldehyde + H+ + NADPH | cytoplasm | - | HMPREF0462_RS05430 | -
DAGK120: diacylglycerol kinase (n-C12:0) | 1,2-Diacyl-sn-glycerol (didodecanoyl, n-C12:0) + ATP -> ADP + H+ + 1,2-didodecanoyl-sn-glycerol 3-phosphate | cytoplasm | 2.7.1.107 | HMPREF0462_RS03690 or WP_001279185.1 | -
DASYN120: CDP-diacylglycerol synthetase (n-C12:0) | CTP + H+ + 1,2-didodecanoyl-sn-glycerol 3-phosphate -> CDP-1,2-didodecanoylglycerol + Diphosphate | cytoplasm | 2.7.7.41 | WP_000656929.1 or HMPREF0462_RS01310 | -
CDAPPA120: CDP-Diacylglycerol pyrophostatase (n-C12:0) | CDP-1,2-didodecanoylglycerol + H2O -> CMP + 2 H+ + 1,2-didodecanoyl-sn-glycerol 3-phosphate | cytoplasm | 3.6.1.26 | HMPREF0462_RS02605 | -
PGSA120: Phosphatidylglycerol synthase (n-C12:0) | CDP-1,2-didodecanoylglycerol + Glycerol 3-phosphate -> CMP + H+ + Phosphatidylglycerophosphate (didodecanoyl, n-C12:0) | cytoplasm | 2.7.8.5 | WP_014536446.1 or HMPREF0462_RS02395 | -
PGPP120: phosphatidylglycerol phosphate phosphatase (n-C14:0) | H2O + Phosphatidylglycerophosphate (didodecanoyl, n-C12:0) -> Phosphatidylglycerol (didodecanoyl, n-C12:0) + phosphate | cytoplasm | 3.1.3.27 | HMPREF0462_RS03265 or WP_000357322.1 | -
PSSA120: Phosphatidylserine syntase (n-C12:0) | CDP-1,2-didodecanoylglycerol + L-serine -> CMP + H+ + phosphatidylserine (didodecanoyl, n-C12:0) | cytoplasm | 2.7.8.8 | HMPREF0462_RS02120 or WP_001122213.1 | -
PSD120: Phosphatidylserine decarboxylase (n-C12:0) | H+ + phosphatidylserine (didodecanoyl, n-C12:0) -> CO2 + phosphatidylethanolamine (didodecanoyl, n-C12:0) | cytoplasm | 4.1.1.65 | WP_000561104.1 | -
DAGK140: diacylglycerol kinase (n-C14:0) | 1,2-Diacyl-sn-glycerol (ditetradecanoyl, n-C14:0) + ATP -> ADP + H+ + 1,2-ditetradecanoyl-sn-glycerol 3-phosphate | cytoplasm | 2.7.1.107 | WP_001279185.1 or HMPREF0462_RS03690 | -
DAGK141: diacylglycerol kinase (n-C14:1) | 1,2-Diacyl-sn-glycerol (ditetradec-7-enoyl, n-C14:1) + ATP -> ADP + H+ + 1,2-ditetradec-7-enoyl-sn-glycerol 3-phosphate | cytoplasm | 2.7.1.107 | HMPREF0462_RS03690 or WP_001279185.1 | -
DASYN141: CDP-diacylglycerol synthetase (n-C14:1) | CTP + H+ + 1,2-ditetradec-7-enoyl-sn-glycerol 3-phosphate -> CDP-1,2-ditetradec-7-enoylglycerol + Diphosphate | cytoplasm | 2.7.7.41 | WP_000656929.1 or HMPREF0462_RS01310 | -
CDAPPA141: CDP-Diacylglycerol pyrophostatase (n-C14:1) | CDP-1,2-ditetradec-7-enoylglycerol + H2O -> CMP + 2 H+ + 1,2-ditetradec-7-enoyl-sn-glycerol 3-phosphate | cytoplasm | 3.6.1.26 | HMPREF0462_RS02605 | -
PGSA141: Phosphatidylglycerol synthase (n-C14:1) | CDP-1,2-ditetradec-7-enoylglycerol + Glycerol 3-phosphate -> CMP + H+ + Phosphatidylglycerophosphate (ditetradec-7-enoyl, n-C14:1) | cytoplasm | 2.7.8.5 | WP_014536446.1 or HMPREF0462_RS02395 | -
PGPP141: phosphatidylglycerol phosphate phosphatase (n-C14:1) | H2O + Phosphatidylglycerophosphate (ditetradec-7-enoyl, n-C14:1) -> Phosphatidylglycerol (ditetradec-7-enoyl, n-C14:1) + phosphate | cytoplasm | 3.1.3.27 | HMPREF0462_RS03265 or WP_000357322.1 | -
PSSA141: Phosphatidylserine syntase (n-C14:1) | CDP-1,2-ditetradec-7-enoylglycerol + L-serine -> CMP + H+ + phosphatidylserine (ditetradec-7-enoyl, n-C14:1) | cytoplasm | 2.7.8.8 | WP_001122213.1 or HMPREF0462_RS02120 | -
PSD141: Phosphatidylserine decarboxylase (n-C14:1) | H+ + phosphatidylserine (ditetradec-7-enoyl, n-C14:1) -> CO2 + phosphatidylethanolamine (ditetradec-7-enoyl, n-C14:1) | cytoplasm | 4.1.1.65 | WP_000561104.1 | -
DAGK160: diacylglycerol kinase (n-C16:0) | 1,2-Diacyl-sn-glycerol (dihexadecanoyl, n-C16:0) + ATP -> ADP + H+ + 1,2-dihexadecanoyl-sn-glycerol 3-phosphate | cytoplasm | 2.7.1.107 | WP_001279185.1 or HMPREF0462_RS03690 | -
DAGK161: diacylglycerol kinase (n-C16:1) | 1,2-Diacyl-sn-glycerol (dihexadec-9-enoyl, n-C16:1) + ATP -> ADP + H+ + 1,2-dihexadec-9-enoyl-sn-glycerol 3-phosphate | cytoplasm | 2.7.1.107 | HMPREF0462_RS03690 or WP_001279185.1 | -
DASYN161: CDP-diacylglycerol synthetase (n-C16:1) | CTP + H+ + 1,2-dihexadec-9-enoyl-sn-glycerol 3-phosphate -> CDP-1,2-dihexadec-9-enoylglycerol + Diphosphate | cytoplasm | 2.7.7.41 | HMPREF0462_RS01310 or WP_000656929.1 | -
CDAPPA161: CDP-Diacylglycerol pyrophostatase (n-C16:1) | CDP-1,2-dihexadec-9-enoylglycerol + H2O -> CMP + 2 H+ + 1,2-dihexadec-9-enoyl-sn-glycerol 3-phosphate | cytoplasm | 3.6.1.26 | HMPREF0462_RS02605 | -
PGSA161: Phosphatidylglycerol synthase (n-C16:1) | CDP-1,2-dihexadec-9-enoylglycerol + Glycerol 3-phosphate -> CMP + H+ + Phosphatidylglycerophosphate (dihexadec-9-enoyl, n-C16:1) | cytoplasm | 2.7.8.5 | HMPREF0462_RS02395 or WP_014536446.1 | -
PGPP161: phosphatidylglycerol phosphate phosphatase (n-C16:1) | H2O + Phosphatidylglycerophosphate (dihexadec-9-enoyl, n-C16:1) -> Phosphatidylglycerol (dihexadec-9-enoyl, n-C16:1) + phosphate | cytoplasm | 3.1.3.27 | WP_000357322.1 or HMPREF0462_RS03265 | -
PSSA161: Phosphatidylserine syntase (n-C16:1) | CDP-1,2-dihexadec-9-enoylglycerol + L-serine -> CMP + H+ + phosphatidylserine (dihexadec-9-enoyl, n-C16:1) | cytoplasm | 2.7.8.8 | WP_001122213.1 or HMPREF0462_RS02120 | -
PSD161: Phosphatidylserine decarboxylase (n-C16:1) | H+ + phosphatidylserine (dihexadec-9-enoyl, n-C16:1) -> CO2 + phosphatidylethanolamine (dihexadec-9enoyl, n-C16:1) | cytoplasm | 4.1.1.65 | WP_000561104.1 | -
DAGK180: diacylglycerol kinase (n-C18:0) | 1,2-Diacyl-sn-glycerol (dioctadecanoyl, n-C18:0) + ATP -> ADP + H+ + 1,2-dioctadecanoyl-sn-glycerol 3-phosphate | cytoplasm | 2.7.1.107 | WP_001279185.1 or HMPREF0462_RS03690 | -
DAGK181: diacylglycerol kinase (n-C18:1) | 1,2-Diacyl-sn-glycerol (dioctadec-11-enoyl, n-C18:1) + ATP -> ADP + H+ + 1,2-dioctadec-11-enoyl-sn-glycerol 3-phosphate | cytoplasm | 2.7.1.107 | HMPREF0462_RS03690 or WP_001279185.1 | -
DASYN181: CDP-diacylglycerol synthetase (n-C18:1) | CTP + H+ + 1,2-dioctadec-11-enoyl-sn-glycerol 3-phosphate -> CDP-1,2-dioctadec-11-enoylglycerol + Diphosphate | cytoplasm | 2.7.7.41 | WP_000656929.1 or HMPREF0462_RS01310 | -
CDAPPA181: CDP-Diacylglycerol pyrophostatase (n-C18:1) | CDP-1,2-dioctadec-11-enoylglycerol + H2O -> CMP + 2 H+ + 1,2-dioctadec-11-enoyl-sn-glycerol 3-phosphate | cytoplasm | 3.6.1.26 | HMPREF0462_RS02605 | -
PGSA181: Phosphatidylglycerol synthase (n-C18:1) | CDP-1,2-dioctadec-11-enoylglycerol + Glycerol 3-phosphate -> CMP + H+ + Phosphatidylglycerophosphate (dioctadec-11-enoyl, n-C18:1) | cytoplasm | 2.7.8.5 | HMPREF0462_RS02395 or WP_014536446.1 | -
PGPP181: phosphatidylglycerol phosphate phosphatase (n-C18:1) | H2O + Phosphatidylglycerophosphate (dioctadec-11-enoyl, n-C18:1) -> Phosphatidylglycerol (dioctadec-11-enoyl, n-C18:1) + phosphate | cytoplasm | 3.1.3.27 | WP_000357322.1 or HMPREF0462_RS03265 | -
PSSA181: Phosphatidylserine syntase (n-C18:1) | CDP-1,2-dioctadec-11-enoylglycerol + L-serine -> CMP + H+ + phosphatidylserine (dioctadec-11-enoyl, n-C18:1) | cytoplasm | 2.7.8.8 | WP_001122213.1 or HMPREF0462_RS02120 | -
PSD181: Phosphatidylserine decarboxylase (n-C18:1) | H+ + phosphatidylserine (dioctadec-11-enoyl, n-C18:1) -> CO2 + phosphatidylethanolamine (dioctadec-11-enoyl, n-C18:1) | cytoplasm | 4.1.1.65 | WP_000561104.1 | -
EPCTX: Ethanolamine-Phosphate Cytidylyltransferase | (2-Aminoethyl)phosphonate + CTP + H+ -> CMP-2-aminoethylphosphonate + Diphosphate | cytoplasm | 2.7.7.14 | HMPREF0462_RS06615 | -
G3PAT120: glycerol-3-phosphate acyltransferase (C12:0) | Dodecanoyl-ACP (n-C12:0ACP) + Glycerol 3-phosphate -> 1-acyl-sn-glycerol 3-phosphate(2-) + acyl carrier protein | cytoplasm | 2.3.1.15 | WP_001871501.1 or (HMPREF0462_RS01230 and HMPREF0462_RS07305) | -
AGPAT120: 1-tetradecanoyl-sn-glycerol 3-phosphate O-acyltransferase (n-C12:0) | 1-acyl-sn-glycerol 3-phosphate(2-) + Dodecanoyl-ACP (n-C12:0ACP) -> acyl carrier protein + 1,2-didodecanoyl-sn-glycerol 3-phosphate | cytoplasm | 2.3.1.51 | WP_000841220.1 or HMPREF0462_RS00295 | -
G3PAT140: glycerol-3-phosphate acyltransferase (C14:0) | Glycerol 3-phosphate + Myristoyl-ACP (n-C14:0ACP) -> 1-tetradecanoyl-sn-glycerol 3-phosphate + acyl carrier protein | cytoplasm | 2.3.1.15 | WP_001871501.1 or (HMPREF0462_RS07305 and HMPREF0462_RS01230) | -
AGPAT140: 1-tetradecanoyl-sn-glycerol 3-phosphate O-acyltransferase (n-C14:0) | 1-tetradecanoyl-sn-glycerol 3-phosphate + Myristoyl-ACP (n-C14:0ACP) -> acyl carrier protein + 1,2-ditetradecanoyl-sn-glycerol 3-phosphate | cytoplasm | 2.3.1.51 | HMPREF0462_RS00295 or WP_000841220.1 | -
G3PAT141: glycerol-3-phosphate acyltransferase (C14:1) | Glycerol 3-phosphate + cis-tetradec-7-enoyl-[acyl-carrier protein] (n-C14:1) -> 1-tetradec-7-enoyl-sn-glycerol 3-phosphate + acyl carrier protein | cytoplasm | 2.3.1.15 | WP_001871501.1 or (HMPREF0462_RS07305 and HMPREF0462_RS01230) | -
AGPAT141: 1-tetradec-7-enoyl-sn-glycerol 3-phosphate O-acyltransferase (n-C14:1) | 1-tetradec-7-enoyl-sn-glycerol 3-phosphate + cis-tetradec-7-enoyl-[acyl-carrier protein] (n-C14:1) -> acyl carrier protein + 1,2-ditetradec-7-enoyl-sn-glycerol 3-phosphate | cytoplasm | 2.3.1.51 | WP_000841220.1 or HMPREF0462_RS00295 | -
G3PAT160: glycerol-3-phosphate acyltransferase (C16:0) | Glycerol 3-phosphate + Palmitoyl-ACP (n-C16:0ACP) -> 1-hexadecanoyl-sn-glycerol 3-phosphate + acyl carrier protein | cytoplasm | 2.3.1.15 | WP_001871501.1 or (HMPREF0462_RS07305 and HMPREF0462_RS01230) | -
AGPAT160: 1-hexadecanoyl-sn-glycerol 3-phosphate O-acyltransferase (n-C16:0) | 1-hexadecanoyl-sn-glycerol 3-phosphate + Palmitoyl-ACP (n-C16:0ACP) -> acyl carrier protein + 1,2-dihexadecanoyl-sn-glycerol 3-phosphate | cytoplasm | 2.3.1.51 | WP_000841220.1 or HMPREF0462_RS00295 | -
G3PAT161: glycerol-3-phosphate acyltransferase (C16:1) | Glycerol 3-phosphate + cis-hexadec-9-enoyl-[acyl-carrier protein] (n-C16:1) -> 1-hexadec-9-enoyl-sn-glycerol 3-phosphate + acyl carrier protein | cytoplasm | 2.3.1.15 | WP_001871501.1 or (HMPREF0462_RS07305 and HMPREF0462_RS01230) | -
AGPAT161: 1-hexadec-7-enoyl-sn-glycerol 3-phosphate O-acyltransferase (n-C16:1) | 1-hexadec-9-enoyl-sn-glycerol 3-phosphate + cis-hexadec-9-enoyl-[acyl-carrier protein] (n-C16:1) -> acyl carrier protein + 1,2-dihexadec-9-enoyl-sn-glycerol 3-phosphate | cytoplasm | 2.3.1.51 | WP_000841220.1 or HMPREF0462_RS00295 | -
G3PAT180: glycerol-3-phosphate acyltransferase (C18:0) | Glycerol 3-phosphate + Octadecanoyl-ACP (n-C18:0ACP) -> 1-octadecanoyl-sn-glycerol 3-phosphate + acyl carrier protein | cytoplasm | 2.3.1.15 | WP_001871501.1 or (HMPREF0462_RS01230 and HMPREF0462_RS07305) | -
AGPAT180: 1-octadecanoyl-sn-glycerol 3-phosphate O-acyltransferase (n-C18:0) | 1-octadecanoyl-sn-glycerol 3-phosphate + Octadecanoyl-ACP (n-C18:0ACP) -> acyl carrier protein + 1,2-dioctadecanoyl-sn-glycerol 3-phosphate | cytoplasm | 2.3.1.51 | WP_000841220.1 or HMPREF0462_RS00295 | -
G3PAT181: glycerol-3-phosphate acyltransferase (C18:1) | Glycerol 3-phosphate + cis-octadec-11-enoyl-[acyl-carrier protein] (n-C18:1) -> 1-octadec-11-enoyl-sn-glycerol 3-phosphate + acyl carrier protein | cytoplasm | 2.3.1.15 | WP_001871501.1 or (HMPREF0462_RS01230 and HMPREF0462_RS07305) | -
AGPAT181: 1-octadec-7-enoyl-sn-glycerol 3-phosphate O-acyltransferase (n-C18:1) | 1-octadec-11-enoyl-sn-glycerol 3-phosphate + cis-octadec-11-enoyl-[acyl-carrier protein] (n-C18:1) -> acyl carrier protein + 1,2-dioctadec-11-enoyl-sn-glycerol 3-phosphate | cytoplasm | 2.3.1.51 | WP_000841220.1 or HMPREF0462_RS00295 | -
G3PD1: Glycerol-3-Phosphate Dehydrogenase (NAD) | Glycerol 3-phosphate + NAD+ <-> Dihydroxyacetone phosphate + H+ + NADH | cytoplasm | 1.1.1.94 | HMPREF0462_RS04920 or HMPREF0462_RS04920 | -
G3PD2: glycerol-3-phosphate dehydrogenase (NADP) | Glycerol 3-phosphate + NADP+ -> Dihydroxyacetone phosphate + H+ + NADPH | cytoplasm | 1.1.1.94 | HMPREF0462_RS04920 or HMPREF0462_RS04920 | -
HMR_0634: Phosphatidylcholine:Sterol O-Acyltransferase | cholesterol + Phosphatidylcholine -> lysophosphatidylcholine + cholesterol ester | cytoplasm | 2.3.1.43 | WP_000491917.1 or HMPREF0462_RS03940 | -
LPCHOL23AM: Lysolecithin 2,3-acylmutase | 2-Acyl-Sn-Glycero-3-Phosphocholine <-> lysophosphatidylcholine | cytoplasm | - | HMPREF0462_RS06325 or HMPREF0462_RS00605 or WP_000688360.1 | -
IAHDGK: anteisoheptadecanoyl-Diacylglycerol kinase | 1,2-Dianteisoheptadecanoyl-sn-glycerol + ATP -> ADP + H+ + 1,2-dianteisoheptadecanoyl-sn-glycerol 3-phosphate (14-methyl-hexadecanoyl, anteiso-C17) | cytoplasm | 2.7.1.107 | WP_001279185.1 or HMPREF0462_RS03690 | -
IAPDGK: anteisopentadecanoyl-Diacylglycerol kinase | 1,2-Dianteisopentadecanoyl-sn-glycerol + ATP -> ADP + H+ + 1,2-dianteisopentadecanoyl-sn-glycerol 3-phosphate (12-methyl-tetradecanoyl, anteiso-C15) | cytoplasm | 2.7.1.107 | HMPREF0462_RS03690 or WP_001279185.1 | -
IHDGK: isoheptadecanoyl-Diacylglycerol kinase | 1,2-Diisoheptadecanoyl-sn-glycerol + ATP -> ADP + H+ + 1,2-diisoheptadecanoyl-sn-glycerol 3-phosphate (15-methyl-hexadecanoyl, iso-C17) | cytoplasm | 2.7.1.107 | HMPREF0462_RS03690 or WP_001279185.1 | -
IHXDGK: isohexadecanoyl-Diacylglycerol kinase | 1,2-Diisohexadecanoyl-sn-glycerol + ATP -> ADP + H+ + 1,2-diisohexadecanoyl-sn-glycerol 3-phosphate (14-methyl-pentadecanoyl, iso-C16) | cytoplasm | 2.7.1.107 | WP_001279185.1 or HMPREF0462_RS03690 | -
IPDGK: isopentadecanoyl-Diacylglycerol kinase | 1,2-Diisopentadecanoyl-sn-glycerol + ATP -> ADP + H+ + 1,2-diisopentadecanoyl-sn-glycerol 3-phosphate (13-methyl-tetradecanoyl, iso-C15) | cytoplasm | 2.7.1.107 | WP_001279185.1 or HMPREF0462_RS03690 | -
ITDGK: isotetradecanoyl-Diacylglycerol kinase | 1,2-Diisotetradecanoyl-sn-glycerol + ATP -> ADP + H+ + 1,2-diisotetradecanoyl-sn-glycerol 3-phosphate (12-methyl-tridecanoyl, iso-C14) | cytoplasm | 2.7.1.107 | WP_001279185.1 or HMPREF0462_RS03690 | -
MEAPCT: CTP:N-methylethanolamine-phosphate cytidylyltransferase | N-methylethanolaminium phosphate(1-) + CTP + H+ <-> CDP-N-methylethanolamine + Diphosphate | cytoplasm | - | HMPREF0462_RS02380 | -
PETHCT: Phosphoethanolamine Cytidyltransferase | CTP + O-phosphonatoethanaminium(1-) + H+ -> CDP-ethanolamine(1-) + Diphosphate | cytoplasm | 2.7.7.14 | HMPREF0462_RS06615 | -
AGLPET: Alkyl Acylglycerol Phosphoethanolamine Transferase | 1-alkyl 2-acylglycerol + CDP-ethanolamine(1-) + H+ -> 1-alkyl 2-acylglycerol 3-phosphoethanolamine + CMP + H2O | cytoplasm | - | WP_000967153.1 or HMPREF0462_RS04465 | -

Genes: HMPREF0462_RS00680, WP_001199031.1, WP_000841220.1, HMPREF0462_RS00295, WP_000967153.1, HMPREF0462_RS04465, WP_000339207.1, HMPREF0462_RS02605, HMPREF0462_RS05430, HMPREF0462_RS03690, WP_001279185.1, WP_000656929.1, HMPREF0462_RS01310, HMPREF0462_RS06615, WP_001871501.1, HMPREF0462_RS01230, HMPREF0462_RS07305, HMPREF0462_RS04920, WP_000491917.1, HMPREF0462_RS03940, HMPREF0462_RS06325, HMPREF0462_RS00605, WP_000688360.1, HMPREF0462_RS02380, HMPREF0462_RS03265, WP_000357322.1, WP_014536446.1, HMPREF0462_RS02395, WP_000561104.1, HMPREF0462_RS02120, WP_001122213.1